akk_GCF_000020225.1 (Zhangjyfree/fast-mic-manuscript): fatty acid elongation -- saturated
Organism: an organism or community that the file does not name
88 reactions and 5 genes.

reaction | equation | compartment | EC | gene rule | PMID
Dodecanoyl-[acyl-carrier protein]:malonyl-CoA C-acyltransferase(decarboxylating, oxoacyl- and enoyl-reducing) | H+ + NADH + (2E)-Dodecenoyl-[acp] => NAD + Dodecanoyl-ACP | cytosol | 2.3.1.85, 2.3.1.86 | NC_010655_1_1509 or NC_010655_1_1645 or NC_010655_1_635 | -
dodecanoyl-[acyl-carrier-protein]:malonyl-[acyl-carrier-protein] C-acyltransferase (decarboxylating) | H+ + Dodecanoyl-ACP + Malonyl-acyl-carrierprotein- => CO2 + 3-oxotetradecanoyl-acp + ACP | cytosol | 2.3.1.179, 2.3.1.41 | NC_010655_1_1329 or NC_010655_1_1509 or NC_010655_1_635 | -
(3R)-3-Hydroxytetradecanoyl-[acyl-carrier-protein]:NADP+ oxidoreductase | NADP + HMA <=> H+ + NADPH + 3-oxotetradecanoyl-acp | cytosol | 2.3.1.85, 2.3.1.86 | NC_010655_1_1509 or NC_010655_1_635 | -
(3R)-3-Hydroxybutanoyl-[acyl-carrier-protein] hydro-lyase | (R)-3-Hydroxybutanoyl-[acyl-carrier protein] => H2O + But-2-enoyl-[acyl-carrier protein] | cytosol | 4.2.1.59 | NC_010655_1_1928 | -
Butyryl-[acyl-carrier protein]:malonyl-CoA C-acyltransferase(decarboxylating, oxoacyl- and enoyl-reducing) | H+ + NADH + But-2-enoyl-[acyl-carrier protein] => NAD + Butyryl-ACP | cytosol | 2.3.1.85, 2.3.1.86 | NC_010655_1_1509 or NC_010655_1_1645 or NC_010655_1_635 | -
butyryl-[acyl-carrier protein]:malonyl-[acyl-carrier-protein] C-acyltransferase (decarboxylating) | H+ + Butyryl-ACP + Malonyl-acyl-carrierprotein- => CO2 + 3-Oxohexanoyl-[acp] + ACP | cytosol | 2.3.1.179, 2.3.1.41 | NC_010655_1_1329 or NC_010655_1_1509 or NC_010655_1_635 | -
(3R)-3-Hydroxyhexanoyl-[acyl-carrier-protein]:NADP+ oxidoreductase | NADP + D-3-Hydroxyhexanoyl-[acp] <=> H+ + NADPH + 3-Oxohexanoyl-[acp] | cytosol | 2.3.1.85, 2.3.1.86 | NC_010655_1_1509 or NC_010655_1_635 | -
Butyryl-[acyl-carrier protein]:malonyl-CoA C-acyltransferase(decarboxylating, oxoacyl- and enoyl-reducing and thioester-hydrolysing) | H+ + NADPH + But-2-enoyl-[acyl-carrier protein] => NADP + Butyryl-ACP | cytosol | 1.3.1.10, 1.3.1.104, 1.3.1.39 | NC_010655_1_1645 | -
3-hydroxyacyl-[acyl-carrier-protein] dehydratase (n-C4:0) | (R)-3-Hydroxyacyl-[acyl-carrier protein] <=> H2O + But-2-enoyl-[acyl-carrier protein] | cytosol | 4.2.1.59 | NC_010655_1_1928 | -
(3R)-3-Hydroxybutanoyl-[acyl-carrier-protein] hydro-lyase | D-3-Hydroxyhexanoyl-[acp] <=> H2O + (2E)-Hexenoyl-[acp] | cytosol | 2.3.1.85, 2.3.1.86 | NC_010655_1_1509 or NC_010655_1_1928 or NC_010655_1_635 | -
Hexanoyl-[acyl-carrier protein]:malonyl-CoA C-acyltransferase(decarboxylating, oxoacyl- and enoyl-reducing) | H+ + NADH + (2E)-Hexenoyl-[acp] => NAD + Hexanoyl-ACP | cytosol | 2.3.1.85, 2.3.1.86 | NC_010655_1_1509 or NC_010655_1_1645 or NC_010655_1_635 | -
hexanoyl-[acyl-carrier protein]:malonyl-[acyl-carrier-protein] C-acyltransferase (decarboxylating) | H+ + Hexanoyl-ACP + Malonyl-acyl-carrierprotein- => CO2 + 3-oxooctanoyl-acp + ACP | cytosol | 2.3.1.179, 2.3.1.41 | NC_010655_1_1329 or NC_010655_1_1509 or NC_010655_1_635 | -
(3R)-3-Hydroxyoctanoyl-[acyl-carrier-protein]:NADP+ oxidoreductase | NADP + (R)-3-Hydroxyoctanoyl-[acyl-carrier protein] <=> H+ + NADPH + 3-oxooctanoyl-acp | cytosol | 2.3.1.85, 2.3.1.86 | NC_010655_1_1509 or NC_010655_1_635 | -
Hexanoyl-[acyl-carrier protein]:oxoacyl- and enoyl-reducing and thioester-hydrolysing) | H+ + NADPH + (2E)-Hexenoyl-[acp] => NADP + Hexanoyl-ACP | cytosol | 2.3.1.85, 2.3.1.86 | NC_010655_1_1509 or NC_010655_1_1645 or NC_010655_1_635 | -
(3R)-3-Hydroxypalmitoyl-[acyl-carrier-protein] hydro-lyase | R-3-hydroxypalmitoyl-acyl-carrierprotein- <=> H2O + (2E)-Hexadecenoyl-[acp] | cytosol | 2.3.1.85, 2.3.1.86 | NC_010655_1_1509 or NC_010655_1_1928 or NC_010655_1_635 | -
Hexadecanoyl-[acyl-carrier protein]:malonyl-CoA C-acyltransferase(decarboxylating, oxoacyl- and enoyl-reducing) | H+ + NADH + (2E)-Hexadecenoyl-[acp] => NAD + hexadecanoyl-acp | cytosol | 2.3.1.85, 2.3.1.86 | NC_010655_1_1509 or NC_010655_1_1645 or NC_010655_1_635 | -
Hexadecanoyl-[acyl-carrier protein:malonyl-CoA C-acyltransferase(decarboxylating, oxoacyl- and enoyl-reducing and thioester-hydrolysing) | H+ + NADPH + (2E)-Hexadecenoyl-[acp] => NADP + hexadecanoyl-acp | cytosol | 2.3.1.85, 2.3.1.86 | NC_010655_1_1509 or NC_010655_1_1645 or NC_010655_1_635 | -
trans hexadecenoyl-[acp] reductase | H+ + NADH + (2E)-Hexadecenoyl-[acp] => NAD + Palmitoyl-ACP | cytosol | 1.3.1.9 | NC_010655_1_1645 | -
3-oxoacyl-[acyl-carrier-protein] synthase (n-C18:0) | H+ + Malonyl-acyl-carrierprotein- + Palmitoyl-ACP => CO2 + ACP + 3-Oxooctadecanoyl-[acyl-carrier protein] | cytosol | 2.3.1.179, 2.3.1.41 | NC_010655_1_1329 | -
3-oxoacyl-[acyl-carrier-protein] reductase (n-C18:0) | H+ + NADPH + 3-Oxooctadecanoyl-[acyl-carrier protein] <=> NADP + R-3-Hydroxyoctadecanoyl-acyl-carrierprotein- | cytosol | 1.1.1.100 | - | -
3-hydroxyacyl-[acyl-carrier-protein] dehydratase (n-C18:0) | R-3-Hydroxyoctadecanoyl-acyl-carrierprotein- => H2O + trans-octadec-2-enoyl-[acyl-carrier protein] | cytosol | 4.2.1.59 | NC_010655_1_1928 | -
trans hexadecenoyl-[acp] reductase (NADPH, B-specific) | H+ + NADPH + (2E)-Hexadecenoyl-[acp] <=> NADP + Palmitoyl-ACP | cytosol | 1.3.1.10, 1.3.1.104, 1.3.1.39 | NC_010655_1_1645 | -
(3R)-3-Hydroxybutanoyl-[acyl-carrier-protein] hydro-lyase | (R)-3-Hydroxyoctanoyl-[acyl-carrier protein] => H2O + (2E)-Octenoyl-[acp] | cytosol | 2.3.1.85, 2.3.1.86 | NC_010655_1_1509 or NC_010655_1_1928 or NC_010655_1_635 | -
Octanoyl-[acyl-carrier protein]:malonyl-CoA C-acyltransferase(decarboxylating, oxoacyl- and enoyl-reducing) | H+ + NADH + (2E)-Octenoyl-[acp] => NAD + Octanoyl-ACP | cytosol | 2.3.1.85, 2.3.1.86 | NC_010655_1_1509 or NC_010655_1_1645 or NC_010655_1_635 | -
Octanoyl-[acyl-carrier protein]:malonyl-[acyl-carrier-protein] C-acyltransferase (decarboxylating) | H+ + Octanoyl-ACP + Malonyl-acyl-carrierprotein- => CO2 + 3-oxodecanoyl-acp + ACP | cytosol | 2.3.1.179, 2.3.1.41 | NC_010655_1_1329 or NC_010655_1_1509 or NC_010655_1_635 | -
(3R)-3-Hydroxydecanoyl-[acyl-carrier-protein]:NADP+ oxidoreductase | H+ + NADPH + 3-oxodecanoyl-acp => NADP + (R)-3-Hydroxydecanoyl-[acyl-carrier protein] | cytosol | 2.3.1.85, 2.3.1.86 | NC_010655_1_1509 or NC_010655_1_635 | -
(3R)-3-Hydroxybutanoyl-[acyl-carrier-protein] hydro-lyase | (R)-3-Hydroxydecanoyl-[acyl-carrier protein] <=> H2O + (2E)-Decenoyl-[acp] | cytosol | 2.3.1.85, 2.3.1.86 | NC_010655_1_1509 or NC_010655_1_1928 or NC_010655_1_635 | -
Decanoyl-[acyl-carrier protein]:malonyl-CoA C-acyltransferase(decarboxylating, oxoacyl- and enoyl-reducing) | H+ + NADH + (2E)-Decenoyl-[acp] => NAD + Decanoyl-ACP | cytosol | 2.3.1.85, 2.3.1.86 | NC_010655_1_1509 or NC_010655_1_1645 or NC_010655_1_635 | -
Decanoyl-[acyl-carrier protein]:malonyl-[acyl-carrier-protein] C-acyltransferase (decarboxylating) | H+ + Decanoyl-ACP + Malonyl-acyl-carrierprotein- => CO2 + 3-oxododecanoyl-acp + ACP | cytosol | 2.3.1.179, 2.3.1.41 | NC_010655_1_1329 or NC_010655_1_1509 or NC_010655_1_635 | -
(3R)-3-Hydroxydodecanoyl-[acyl-carrier-protein]:NADP+ oxidoreductase | NADP + D-3-Hydroxydodecanoyl-[acp] <=> H+ + NADPH + 3-oxododecanoyl-acp | cytosol | 2.3.1.85, 2.3.1.86 | NC_010655_1_1509 or NC_010655_1_635 | -
Decanoyl-[acyl-carrier protein]:malonyl-CoA C-acyltransferase(decarboxylating, oxoacyl- and enoyl-reducing and thioester-hydrolysing) | H+ + NADPH + (2E)-Decenoyl-[acp] => NADP + Decanoyl-ACP | cytosol | 2.3.1.85, 2.3.1.86 | NC_010655_1_1509 or NC_010655_1_1645 or NC_010655_1_635 | -
Octanoyl-[acyl-carrier protein]:malonyl-CoA C-acyltransferase(decarboxylating, oxoacyl- and enoyl-reducing and thioester-hydrolysing) | H+ + NADPH + (2E)-Octenoyl-[acp] => NADP + Octanoyl-ACP | cytosol | 2.3.1.85, 2.3.1.86 | NC_010655_1_1509 or NC_010655_1_1645 or NC_010655_1_635 | -
(3R)-3-Hydroxypalmitoyl-[acyl-carrier-protein] hydro-lyase | HMA <=> H2O + (2E)-Tetradecenoyl-[acp] | cytosol | 2.3.1.85, 2.3.1.86 | NC_010655_1_1509 or NC_010655_1_1928 or NC_010655_1_635 | -
Tetradecanoyl-[acyl-carrier protein]:malonyl-CoA C-acyltransferase(decarboxylating, oxoacyl- and enoyl-reducing) | H+ + NADH + (2E)-Tetradecenoyl-[acp] => NAD + Myristoyl-ACP | cytosol | 2.3.1.85, 2.3.1.86 | NC_010655_1_1509 or NC_010655_1_1645 or NC_010655_1_635 | -
Tetradecanoyl-[acyl-carrier protein]:malonyl-[acyl-carrier-protein] C-acyltransferase (decarboxylating) | H+ + Myristoyl-ACP + Malonyl-acyl-carrierprotein- => CO2 + 3-oxohexadecanoyl-acp + ACP | cytosol | 2.3.1.179, 2.3.1.41 | NC_010655_1_1329 or NC_010655_1_1509 or NC_010655_1_635 | -
(3R)-3-Hydroxypalmitoyl-[acyl-carrier-protein]:NADP+ oxidoreductase | NADP + R-3-hydroxypalmitoyl-acyl-carrierprotein- <=> H+ + NADPH + 3-oxohexadecanoyl-acp | cytosol | 2.3.1.85, 2.3.1.86 | NC_010655_1_1509 or NC_010655_1_635 | -
Tetradecanoyl-[acyl-carrier protein]:malonyl-CoA C-acyltransferase(decarboxylating, oxoacyl- and enoyl-reducing and thioester-hydrolysing) | H+ + NADPH + (2E)-Tetradecenoyl-[acp] => NADP + Myristoyl-ACP | cytosol | 2.3.1.85, 2.3.1.86 | NC_010655_1_1509 or NC_010655_1_1645 or NC_010655_1_635 | -
(3R)-3-Hydroxybutanoyl-[acyl-carrier protein]:NADP+ oxidoreductase | NADP + (R)-3-Hydroxybutanoyl-[acyl-carrier protein] <=> H+ + NADPH + Acetoacetyl-ACP | cytosol | 2.3.1.85, 2.3.1.86 | NC_010655_1_1509 or NC_010655_1_635 | -
Acyl-[acyl-carrier-protein]:malonyl-[acyl-carrier-protein] C-acyltransferase (decarboxylating) | H+ + Malonyl-acyl-carrierprotein- + Acetyl-ACP => CO2 + Acetoacetyl-ACP + ACP | cytosol | 2.3.1.179, 2.3.1.41 | NC_010655_1_1329 or NC_010655_1_1509 or NC_010655_1_635 | -
Dodecanoyl-[acyl-carrier protein]: malonyl-CoA C-acyltransferase(decarboxylating, oxoacyl- and enoyl-reducing and thioester-hydrolysing) | H+ + NADPH + (2E)-Dodecenoyl-[acp] => NADP + Dodecanoyl-ACP | cytosol | 2.3.1.85, 2.3.1.86 | NC_010655_1_1509 or NC_010655_1_1645 or NC_010655_1_635 | -
4-methyl-3-oxo-hexanoyl-ACP:NADP+ oxidoreductase | H+ + NADPH + 4-methyl-3-oxo-hexanoyl-ACP <=> NADP + 4-methyl-3-hydroxy-hexanoyl-ACP | cytosol | 1.1.1.100 | - | -
6-methyl-3-oxo-octanoyl-ACP:NADP+ oxidoreductase | H+ + NADPH + 6-methyl-3-oxo-octanoyl-ACP <=> NADP + 6-methyl-3-hydroxy-octanoyl-ACP | cytosol | 1.1.1.100 | - | -
8-methyl-3-oxo-decanoyl-ACP:NADP+ oxidoreductase | H+ + NADPH + 8-methyl-3-oxo-decanoyl-ACP <=> NADP + 8-methyl-3-hydroxy-decanoyl-ACP | cytosol | 1.1.1.100 | - | -
10-methyl-3-oxo-dodecanoyl-ACP:NADP+ oxidoreductase | H+ + NADPH + 10-methyl-3-oxo-dodecanoyl-ACP <=> NADP + 10-methyl-3-hydroxy-dodecanoyl-ACP | cytosol | 1.1.1.100 | - | -
12-methyl-3-oxo-tetra-decanoyl-ACP:NADP+ oxidoreductase | H+ + NADPH + 12-methyl-3-oxo-tetra-decanoyl-ACP <=> NADP + 12-methyl-3-hydroxy-tetra-decanoyl-ACP | cytosol | 1.1.1.100 | - | -
14-methyl-3-oxo-hexa-decanoyl-ACP:NADP+ oxidoreductase | H+ + NADPH + 14-methyl-3-oxo-hexa-decanoyl-ACP <=> NADP + 14-methyl-3-hydroxy-hexa-decanoyl-ACP | cytosol | 1.1.1.100 | - | -
5-methyl-3-oxo-hexanoyl-ACP:NADP+ oxidoreductase | H+ + NADPH + 5-methyl-3-oxo-hexanoyl-ACP <=> NADP + 5-methyl-3-hydroxy-hexanoyl-ACP | cytosol | 1.1.1.100 | - | -
7-methyl-3-oxo-octanoyl-ACP:NADP+ oxidoreductase | H+ + NADPH + 7-methyl-3-oxo-octanoyl-ACP <=> NADP + 7-methyl-3-hydroxy-octanoyl-ACP | cytosol | 1.1.1.100 | - | -
9-methyl-3-oxo-decanoyl-ACP:NADP+ oxidoreductase | H+ + NADPH + 9-methyl-3-oxo-decanoyl-ACP <=> NADP + 9-methyl-3-hydroxy-decanoyl-ACP | cytosol | 1.1.1.100 | - | -
11-methyl-3-oxo-dodecanoyl-ACP:NADP+ oxidoreductase | H+ + NADPH + 11-methyl-3-oxo-dodecanoyl-ACP <=> NADP + 11-methyl-3-hydroxy-dodecanoyl-ACP | cytosol | 1.1.1.100 | - | -
13-methyl-3-oxo-tetra-decanoyl-ACP:NADP+ oxidoreductase | H+ + NADPH + 13-methyl-3-oxo-tetra-decanoyl-ACP <=> NADP + 13-methyl-3-hydroxy-tetra-decanoyl-ACP | cytosol | 1.1.1.100 | - | -
15-methyl-3-oxo-hexa-decanoyl-ACP:NADP+ oxidoreductase | H+ + NADPH + 15-methyl-3-oxo-hexa-decanoyl-ACP <=> NADP + 15-methyl-3-hydroxy-hexa-decanoyl-ACP | cytosol | 1.1.1.100 | - | -
4-methyl-3-oxo-pentanoyl-ACP:NADP+ oxidoreductase | H+ + NADPH + 4-methyl-3-oxo-pentanoyl-ACP <=> NADP + 4-methyl-3-hydroxy-pentanoyl-ACP | cytosol | 1.1.1.100 | - | -
6-methyl-3-oxo-heptanoyl-ACP:NADP+ oxidoreductase | H+ + NADPH + 6-methyl-3-oxo-heptanoyl-ACP <=> NADP + 6-methyl-3-hydroxy-heptanoyl-ACP | cytosol | 1.1.1.100 | - | -
8-methyl-3-oxo-nonanoyl-ACP:NADP+ oxidoreductase | H+ + NADPH + 8-methyl-3-oxo-nonanoyl-ACP <=> NADP + 8-methyl-3-hydroxy-nonanoyl-ACP | cytosol | 1.1.1.100 | - | -
10-methyl-3-oxo-undecanoyl-ACP:NADP+ oxidoreductase | H+ + NADPH + 10-methyl-3-oxo-undecanoyl-ACP <=> NADP + 10-methyl-3-hydroxy-undecanoyl-ACP | cytosol | 1.1.1.100 | - | -
12-methyl-3-oxo-tridecanoyl-ACP:NADP+ oxidoreductase | H+ + NADPH + 12-methyl-3-oxo-tridecanoyl-ACP <=> NADP + 12-methyl-3-hydroxy-tridecanoyl-ACP | cytosol | 1.1.1.100 | - | -
14-methyl-3-oxo-pentadecanoyl-ACP:NADP+ oxidoreductase | H+ + NADPH + 14-methyl-3-oxo-pentadecanoyl-ACP <=> NADP + 14-methyl-3-hydroxy-pentadecanoyl-ACP | cytosol | 1.1.1.100 | - | -
3-Hydroxyoctodecanoyl-ACP:NADP+ oxidoreductase | H+ + NADPH + 3-Oxooctodecanoyl-ACP <=> NADP + 3-Hydroxyoctodecanoyl-ACP | cytosol | 1.1.1.100 | - | -
acyl-[acyl-carrier-protein]:NAD+ oxidoreductase | H+ + NADH + trans-2,3-Dehydroacyl-[acyl-carrier protein] => NAD + Acyl-[acyl-carrier protein] | cytosol | 1.3.1.9 | NC_010655_1_1645 | -
Acyl-[acyl-carrier protein]:NADP+ oxidoreductase (A-specific) | H+ + NADPH + trans-2,3-Dehydroacyl-[acyl-carrier protein] => NADP + Acyl-[acyl-carrier protein] | cytosol | 1.3.1.10, 1.3.1.104, 1.3.1.39 | NC_010655_1_1645 | -
(3R)-3-Hydroxypalmitoyl-[acyl-carrier protein] hydro-lyase | R-3-hydroxypalmitoyl-acyl-carrierprotein- <=> H2O + 2-Hexadecenoyl-[acyl-carrier protein] | cytosol | 4.2.1.59 | NC_010655_1_1928 | -
rxn07579 | H+ + NADH + (2E)-Octadecenoyl-[acp] => NAD + Stearoyl-[acyl-carrier protein] | cytosol | 1.3.1.9 | NC_010655_1_1645 | -
3-oxoacyl-[acyl-carrier-protein] synthase (n-C12:1) | H+ + Malonyl-acyl-carrierprotein- + cis-dec-3-enoyl-[acyl-carrier protein] => CO2 + ACP + 3-oxo-cis-dodec-5-enoyl-[acyl-carrier protein] | cytosol | 2.3.1.179, 2.3.1.41 | NC_010655_1_1329 | -
3-oxoacyl-[acyl-carrier-protein] reductase (n-C12:1) | H+ + NADPH + 3-oxo-cis-dodec-5-enoyl-[acyl-carrier protein] <=> NADP + (R)-3-hydroxy-cis-dodec-5-enoyl-[acyl-carrier protein] | cytosol | 1.1.1.100 | - | -
3-hydroxyacyl-[acyl-carrier-protein] dehydratase (n-C12:1) | (R)-3-hydroxy-cis-dodec-5-enoyl-[acyl-carrier protein] => H2O + trans-3-cis-5-dodecenoyl-[acyl-carrier protein] | cytosol | 4.2.1.59 | NC_010655_1_1928 | -
enoyl-[acyl-carrier-protein] reductase (NADH) (n-C12:1) | H+ + NADH + trans-3-cis-5-dodecenoyl-[acyl-carrier protein] <=> NAD + cis-dodec-5-enoyl-[acyl-carrier protein] | cytosol | 1.3.1.9 | NC_010655_1_1645 | -
3-oxoacyl-[acyl-carrier-protein] synthase (n-C14:1) | H+ + Malonyl-acyl-carrierprotein- + cis-dodec-5-enoyl-[acyl-carrier protein] => CO2 + ACP + 3-oxo-cis-myristol-7-eoyl-[acyl-carrier protein] | cytosol | 2.3.1.179, 2.3.1.41 | NC_010655_1_1329 | -
3-oxoacyl-[acyl-carrier-protein] reductase (n-C14:1) | H+ + NADPH + 3-oxo-cis-myristol-7-eoyl-[acyl-carrier protein] <=> NADP + (R)-3-hydroxy-cis-myristol-7-eoyl-[acyl-carrier protein] | cytosol | 1.1.1.100 | - | -
3-hydroxyacyl-[acyl-carrier-protein] dehydratase (n-C14:1) | (R)-3-hydroxy-cis-myristol-7-eoyl-[acyl-carrier protein] => H2O + trans-3-cis-7-myristoleoyl-[acyl-carrier protein] | cytosol | 4.2.1.59 | NC_010655_1_1928 | -
enoyl-[acyl-carrier-protein] reductase (NADH) (n-C14:1) | H+ + NADH + trans-3-cis-7-myristoleoyl-[acyl-carrier protein] <=> NAD + Tetradecenoyl-ACP | cytosol | 1.3.1.9 | NC_010655_1_1645 | -
3-oxoacyl-[acyl-carrier-protein] synthase (n-C16:1) | H+ + Malonyl-acyl-carrierprotein- + Tetradecenoyl-ACP => CO2 + ACP + 3-oxo-cis-palm-9-eoyl-[acyl-carrier protein] | cytosol | 2.3.1.179, 2.3.1.41 | NC_010655_1_1329 | -
3-oxoacyl-[acyl-carrier-protein] reductase (n-C16:1) | H+ + NADPH + 3-oxo-cis-palm-9-eoyl-[acyl-carrier protein] <=> NADP + (R)-3-hydroxy-cis-palm-9-eoyl-[acyl-carrier protein] | cytosol | 1.1.1.100 | - | -
3-hydroxyacyl-[acyl-carrier-protein] dehydratase (n-C16:1) | (R)-3-hydroxy-cis-palm-9-eoyl-[acyl-carrier protein] => H2O + trans-3-cis-9-palmitoleoyl-[acyl-carrier protein] | cytosol | 4.2.1.59 | NC_010655_1_1928 | -
enoyl-[acyl-carrier-protein] reductase (NADH) (n-C16:1) | H+ + NADH + trans-3-cis-9-palmitoleoyl-[acyl-carrier protein] <=> NAD + Hexadecenoyl-ACP | cytosol | 1.3.1.9 | NC_010655_1_1645 | -
3-oxoacyl-[acyl-carrier-protein] synthase (n-C18:1) | H+ + Malonyl-acyl-carrierprotein- + Hexadecenoyl-ACP => CO2 + ACP + 3-oxo-cis-vacc-11-enoyl-[acyl-carrier protein] | cytosol | 2.3.1.179, 2.3.1.41 | NC_010655_1_1329 | -
3-oxoacyl-[acyl-carrier-protein] reductase (n-C18:1) | H+ + NADPH + 3-oxo-cis-vacc-11-enoyl-[acyl-carrier protein] <=> NADP + (R)-3-hydroxy-cis-vacc-11-enoyl-[acyl-carrier protein] | cytosol | 1.1.1.100 | - | -
3-hydroxyacyl-[acyl-carrier-protein] dehydratase (n-C18:1) | (R)-3-hydroxy-cis-vacc-11-enoyl-[acyl-carrier protein] => H2O + trans-3-cis-11-vacceoyl-[acyl-carrier protein] | cytosol | 4.2.1.59 | NC_010655_1_1928 | -
enoyl-[acyl-carrier-protein] reductase (NADH) (n-C18:1) | H+ + NADH + trans-3-cis-11-vacceoyl-[acyl-carrier protein] <=> NAD + Octadecenoyl-ACP | cytosol | 1.3.1.9 | NC_010655_1_1645 | -
enoyl-[acyl-carrier-protein] reductase (NADPH) (n-C18:1) | H+ + NADPH + trans-3-cis-11-vacceoyl-[acyl-carrier protein] <=> NADP + Octadecenoyl-ACP | cytosol | 1.3.1.10, 1.3.1.104, 1.3.1.39 | NC_010655_1_1645 | -
enoyl-[acyl-carrier-protein] reductase (NADPH) (n-C16:1) | H+ + NADPH + trans-3-cis-9-palmitoleoyl-[acyl-carrier protein] <=> NADP + Hexadecenoyl-ACP | cytosol | 1.3.1.10, 1.3.1.104, 1.3.1.39 | NC_010655_1_1645 | -
enoyl-[acyl-carrier-protein] reductase (NADPH) (n-C14:1) | H+ + NADPH + trans-3-cis-7-myristoleoyl-[acyl-carrier protein] <=> NADP + Tetradecenoyl-ACP | cytosol | 1.3.1.10, 1.3.1.104, 1.3.1.39 | NC_010655_1_1645 | -
enoyl-[acyl-carrier-protein] reductase (NADPH) (n-C12:1) | H+ + NADPH + trans-3-cis-5-dodecenoyl-[acyl-carrier protein] <=> NADP + cis-dodec-5-enoyl-[acyl-carrier protein] | cytosol | 1.3.1.10, 1.3.1.104, 1.3.1.39 | NC_010655_1_1645 | -
b-ketoacyl synthetase (Iso-C14:0) | 12 H+ + 8 NADPH + 4 Malonyl-acyl-carrierprotein- + Iso-C6:0 ACP => 4 H2O + 4 CO2 + 8 NADP + 4 ACP + Iso-C14:0 ACP | cytosol | 2.3.1.179, 2.3.1.41 | NC_010655_1_1329 | -
b-ketoacyl synthetase (Iso-C15:0) | 12 H+ + 8 NADPH + 4 Malonyl-acyl-carrierprotein- + Iso-C7:0 ACP => 4 H2O + 4 CO2 + 8 NADP + 4 ACP + iso-C15:0 ACP | cytosol | 2.3.1.179, 2.3.1.41 | NC_010655_1_1329 | -
b-ketoacyl synthetase (C15:0) | 15 H+ + 10 NADPH + 5 Malonyl-acyl-carrierprotein- + Fatty Acid (n-C5:0 ACP) => 5 H2O + 5 CO2 + 10 NADP + 5 ACP + pentadecanoyl-ACP (n-C15:0ACP) | cytosol | 2.3.1.179, 2.3.1.41 | NC_010655_1_1329 | -
b-ketoacyl synthetase (Iso-C16:0) | 15 H+ + 10 NADPH + 5 Malonyl-acyl-carrierprotein- + Iso-C6:0 ACP => 5 H2O + 5 CO2 + 10 NADP + 5 ACP + Iso-C16:0 ACP | cytosol | 2.3.1.179, 2.3.1.41 | NC_010655_1_1329 | -
b-ketoacyl synthetase (C17:0) | 18 H+ + 12 NADPH + 6 Malonyl-acyl-carrierprotein- + Fatty Acid (n-C5:0 ACP) => 6 H2O + 6 CO2 + 12 NADP + 6 ACP + heptadecanoyl-ACP (n-C17:0ACP) | cytosol | 2.3.1.179, 2.3.1.41 | NC_010655_1_1329 | -